Geraniol degradation in Lacticaseibacillus paracasei
Subsystem of Lactobacillus paracasei strain L9D (Tjmoutinho/Lactobacillus), a genome-scale metabolic model of Lacticaseibacillus paracasei. It holds 3 reactions and 1 gene.
The model file names no subsystems; reactions are grouped by the subsystem or pathway that their identifiers have in BiGG, VMH, KEGG or MetaCyc, so a group may be only a fragment of its pathway.

reaction | equation | compartment | EC | gene rule | PMID
rxn07875 | H2O + NAD + Geranial <-> NADH + 2 H+ + Geranic acid | cytosol | 1.2.1.-, 1.2.1.86 | 1597__SBML_DOT.SBML_DOT__peg_._178 | -
rxn07876 | H2O + NAD + (R)-(+)-Citronellal <-> NADH + 2 H+ + Citronellate | cytosol | 1.2.1.- | 1597__SBML_DOT.SBML_DOT__peg_._178 | -
rxn07885 | H2O + NAD + (S)-(-)-Citronellal <-> NADH + 2 H+ + Citronellate | cytosol | 1.2.1.- | 1597__SBML_DOT.SBML_DOT__peg_._178 | -